Reactions with no subsystem in Penicillium nalgiovense (part 1 of 3)
Subsystem of Penicillium nalgiovense (RamanLab/Metabolic-Modelling-of-the-ISS-Microbiome), a genome-scale metabolic model of Penicillium nalgiovense. It holds 461 reactions and 255 genes.

1. L-aspartate:tRNA(Asp) ligase (AMP-forming)
   L-Aspartate + ATP + tRNA -> AMP + L-Aspartyl-tRNA(Asp) + PPi  (m0)
   Genes: PENNAL_c0014G12029 and PENNAL_c0020G04880

2. ADP-ribose ribophosphohydrolase
   5-deoxy-D-ribofuranos-5-yl-ADP + H2O -> AMP + ribose-5-phosphate  (cytosol)
   Genes: PENNAL_c0001G04847 and PENNAL_c0007G05675

3. L-valine:tRNAVal ligase (AMP-forming)
   ATP + tRNA + L-Valine -> AMP + PPi + L-Valyl-tRNA(Val)  (cytosol)
   Genes: PENNAL_c0010G02820

4. 10-formyltetrahydrofolate:5'-phosphoribosylglycinamide formyltransferase
   GAR + H2O + 5-10-Methenyltetrahydrofolate -> N(2)-formyl-N(1)-(5-phospho-D-ribosyl)glycinamide + Tetrahydrofolate  (cytosol)
   Genes: PENNAL_c0014G10452

5. 5'-phosphoribosylformylglycinamide:L-glutamine amido-ligase (ADP-forming)
   ATP + N(2)-formyl-N(1)-(5-phospho-D-ribosyl)glycinamide + L-Glutamine + H2O -> ADP + N-Formyl-GAR + L-Glutamate + Phosphate  (cytosol)
   Genes: PENNAL_c0007G06909

6. glutamate 5-kinase
   ATP + L-Glutamate -> ADP + D-alpha-glutamyl phosphate  (cytosol)
   Genes: PENNAL_c0005G09111

7. gamma-glutamyl phosphate reductase
   D-alpha-glutamyl phosphate + NADPH -> L-Glutamate5-semialdehyde + NADP + Phosphate  (cytosol)
   Genes: PENNAL_c0005G11029

8. L-glutamate:tRNA(Glu) ligase (AMP-forming)
   ATP + L-Glutamate + tRNA -> AMP + L-Glutamyl-tRNA-Glu + PPi  (cytosol)
   Genes: PENNAL_c0037G11547

9. Protein synthesis (B. subtilis)
   0.2097 L-Tyrosine + 0.2145 L-Methionine + 0.6114 L-Lysine + 0.5107 L-Isoleucine + 0.5807 L-Valine + 0.1073 L-Cysteine + 0.5051 L-Alanine + 0.2801 L-Aspartate + 0.4928 L-Glutamine + 0.3653 L-Arginine + 0.3526 L-Threonine + 0.2801 L-Asparagine + 0.1028 L-Tryptophan + 0.3329 L-Phenylalanine + 0.4928 L-Glutamate + 0.7723 Glycine + 0.1546 L-Histidine + 0.3041 L-Proline + 0.6555 L-Leucine + 0.4091 L-Serine -> Protein  (cytosol)

10. r1463 (biomass formation)
   0.04 amino acid pool [cytosol] + 104 ATP [cytosol] + 0.25 cellwall [cytosol] + 0.0001 Cofactors [cytosol] + 0.01 deoxyribonucleic acids [cytosol] + 0.005 glycerides and free fatty acids [cytosol] + 104 H2O [cytosol] + other lipids [cytosol] + 0.035 Phospholipids [extracellular space] + 0.45 Protein [cytosol] + 0.08 ribonucleic acids [cytosol] + 0.01 sterol esters [cytosol] -> 104 ADP [cytosol] + Biomass [cytosol] + 104 Phosphate [cytosol]

11. amino acid pool (mmol/g)
   1.0449 L-Alanine + 0.04822 L-2-Aminoadipate + 0.20897 L-Arginine + 0.27327 L-Asparagine + 0.46616 L-Aspartate + 0.04019 L-Cysteine + 1.3342 L-Glutamine + 2.0415 L-Glutamate + 0.25719 Glycine + 0.22504 L-Histidine + 0.10448 L-Isoleucine + 0.1286 L-Leucine + 0.17682 L-Lysine + 0.04019 L-Methionine + 0.04019 L-Phenylalanine + 0.41392 L-Proline + 0.37775 L-Serine + 0.24916 L-Threonine + 0.01607 L-Tryptophan + 0.04822 L-Tyrosine + 0.1286 L-Valine -> amino acid pool  (cytosol)

12. 2-(formamido)-N1-(5-phosphoribosyl)acetamidine cyclo-ligase (ADP-forming)
   ATP + N-Formyl-GAR -> ADP + AIR + Phosphate  (cytosol)
   Genes: PENNAL_c0006G01813

13. ATP:2-amino-4-hydroxy-6-hydroxymethyl-7,8-dihydropteridine 6'-pyrophosphotransferase
   2-amino-6-(hydroxymethyl)-7,8-dihydropteridin-4-ol + ATP -> (2-amino-4-hydroxy-7,8-dihydropteridin-6-yl)methyl trihydrogen diphosphate + AMP  (cytosol)
   Genes: PENNAL_c0008G06797

14. 2-amino-4-hydroxy-6-hydroxymethyl-7,8-dihydropteridine-diphosphate:4-aminobenzoate-2-amino-4-hydroxydihydropteridine-6-methenyltransferase
   (2-amino-4-hydroxy-7,8-dihydropteridin-6-yl)methyl trihydrogen diphosphate + ABEE -> Dihydropteroate + PPi  (cytosol)
   Genes: PENNAL_c0008G06797

15. L-proline:tRNA(Pro) ligase (AMP-forming)
   ATP + L-Proline + tRNA -> AMP + PPi + L-Prolyl-tRNA(Pro)  (cytosol)
   Genes: PENNAL_c0066G01761 and PENNAL_c0003G03793

16. L-methionine:tRNAMet ligase (AMP-forming)
   ATP + L-Methionine + tRNA -> AMP + L-methionyl-tRNA(Met) + PPi  (cytosol)
   Genes: PENNAL_c0046G10185

17. poly(1,4-alpha-D-galacturonide) galacturonohydrolase, EC 3.2.1.67, 3.2.1.15
   Pectate -> D-Galacturonate  (extracellular space)
   Genes: PENNAL_c0039G09587 and PENNAL_c0012G10224

18. 1,4-alpha-D-glucan glucanohydrolase
   H2O + starch -> D-Glucose  (cytosol)
   Genes: PENNAL_c0018G02304 and PENNAL_c0061G03654 and PENNAL_c0016G02557 and PENNAL_c0043G10714 and PENNAL_c0061G10947 and PENNAL_c0029G01129

19. peroxisomal fatty-acyl coenzyme A oxidase
   heptadecanoyl-CoA + O2 -> trans-heptadec-2-enoyl-CoA + H2O2  (compartment x0)
   Genes: PENNAL_c0052G08444

20. enoyl-CoA hydratase
   trans-heptadec-2-enoyl-CoA + H2O -> 3-hydroxyheptadecanoyl-CoA  (compartment x0)
   Genes: PENNAL_c0014G00007 and PENNAL_c0014G05533 and PENNAL_c0002G05392 and PENNAL_c0005G00665

21. 3-hydroxyacyl-CoA dehydrogenase
   3-hydroxyheptadecanoyl-CoA + NAD -> 3-oxoheptadecanoyl-CoA + NADH  (compartment x0)
   Genes: PENNAL_c0030G02697

22. acetyl-CoA C-acyltransferase
   3-oxoheptadecanoyl-CoA + CoA -> Acetyl-CoA + pentadecanoyl-CoA  (compartment x0)
   Genes: PENNAL_c0004G05709 and PENNAL_c0024G07876

23. peroxisomal fatty-acyl coenzyme A oxidase
   pentadecanoyl-CoA + O2 -> trans-pentadec-2-enoyl-CoA + H2O2  (compartment x0)
   Genes: PENNAL_c0052G08444

24. enoyl-CoA hydratase
   trans-pentadec-2-enoyl-CoA + H2O -> 3-hydroxypentadecanoyl-CoA  (compartment x0)
   Genes: PENNAL_c0014G00007 and PENNAL_c0014G05533 and PENNAL_c0002G05392 and PENNAL_c0005G00665

25. 3-hydroxyacyl-CoA dehydrogenase
   3-hydroxypentadecanoyl-CoA + NAD -> 3-oxopentadecanoyl-CoA + NADH  (compartment x0)
   Genes: PENNAL_c0030G02697

26. acetyl-CoA C-acyltransferase
   3-oxopentadecanoyl-CoA + CoA -> Acetyl-CoA + tridecanoyl-CoA  (compartment x0)
   Genes: PENNAL_c0004G05709 and PENNAL_c0024G07876

27. peroxisomal fatty-acyl coenzyme A oxidase
   tridecanoyl-CoA + O2 -> trans-tridec-2-enoyl-CoA + H2O2  (compartment x0)
   Genes: PENNAL_c0052G08444

28. enoyl-CoA hydratase
   trans-tridec-2-enoyl-CoA + H2O -> 3-hydroxytridecanoyl-CoA  (compartment x0)
   Genes: PENNAL_c0014G00007 and PENNAL_c0014G05533 and PENNAL_c0002G05392 and PENNAL_c0005G00665

29. 3-hydroxyacyl-CoA dehydrogenase
   3-hydroxytridecanoyl-CoA + NAD -> 3-oxotridecanoyl-CoA + NADH  (compartment x0)
   Genes: PENNAL_c0030G02697

30. acetyl-CoA C-acyltransferase
   3-oxotridecanoyl-CoA + CoA -> Acetyl-CoA + undecanoyl-CoA  (compartment x0)
   Genes: PENNAL_c0004G05709 and PENNAL_c0024G07876

31. peroxisomal fatty-acyl coenzyme A oxidase
   undecanoyl-CoA + O2 -> trans-undec-2-enoyl-CoA + H2O2  (compartment x0)
   Genes: PENNAL_c0052G08444

32. enoyl-CoA hydratase
   trans-undec-2-enoyl-CoA + H2O -> 3-hydroxyundecanoyl-CoA  (compartment x0)
   Genes: PENNAL_c0014G00007 and PENNAL_c0014G05533 and PENNAL_c0002G05392 and PENNAL_c0005G00665

33. 3-hydroxyacyl-CoA dehydrogenase
   3-hydroxyundecanoyl-CoA + NAD -> 3-oxoundecanoyl-CoA + NADH  (compartment x0)
   Genes: PENNAL_c0030G02697

34. acetyl-CoA C-acyltransferase
   3-oxoundecanoyl-CoA + CoA -> Acetyl-CoA + Nonanoyl-CoA  (compartment x0)
   Genes: PENNAL_c0004G05709 and PENNAL_c0024G07876

35. peroxisomal fatty-acyl coenzyme A oxidase
   Nonanoyl-CoA + O2 -> trans-non-2-enoyl-CoA + H2O2  (compartment x0)
   Genes: PENNAL_c0052G08444

36. enoyl-CoA hydratase
   trans-non-2-enoyl-CoA + H2O -> 3-hydroxynonanoyl-CoA  (compartment x0)
   Genes: PENNAL_c0014G00007 and PENNAL_c0014G05533 and PENNAL_c0002G05392 and PENNAL_c0005G00665

37. 3-hydroxyacyl-CoA dehydrogenase
   3-hydroxynonanoyl-CoA + NAD -> 3-oxononanoyl-CoA + NADH  (compartment x0)
   Genes: PENNAL_c0030G02697

38. acetyl-CoA C-acyltransferase
   3-oxononanoyl-CoA + CoA -> Acetyl-CoA + heptanoyl-CoA  (compartment x0)
   Genes: PENNAL_c0004G05709 and PENNAL_c0024G07876

39. 3-hydroxypalmitoyl-[acyl-carrier-protein] dehydratase
   3-hydroxyhexanoyl-[acp] <-> (2E)-Hexenoyl-[acp] + H2O  (cytosol)
   Genes: PENNAL_c0042G01418

40. D-xylose xylohydrolase
   H2O + Xylans -> Xylose  (extracellular space)
   Genes: PENNAL_c0067G02039 and PENNAL_c0030G09004 and PENNAL_c0138G08733 and PENNAL_c0009G03568

41. Threonine dehydrogenase
   H2O + NAD + L-Threonine -> Acetate + Glycine + NADH  (cytosol)
   Genes: PENNAL_c0020G07434

42. glycine:tRNA(Gly) ligase (AMP-forming)
   ATP + Glycine + tRNA -> AMP + Glycyl-tRNA(Gly) + PPi  (cytosol)
   Genes: PENNAL_c0015G06403

43. ethylnitronate:oxygen 2-oxidoreductase (nitrite-forming)
   Ethylnitronate + NADH + O2 -> Acetaldehyde + H2O + Nitrite + NAD  (cytosol)
   Genes: PENNAL_c0021G04696 and PENNAL_c0046G01528 and PENNAL_c0019G00287 and PENNAL_c0008G10898

44. CTP:phosphatidate cytidyltransferase
   CDP-diacylglycerols + PPi <-> CTP + 1,2-diacyl-sn-glycerol 3-phosphate  (cytosol)
   Genes: PENNAL_c0018G00035 and PENNAL_c0080G05099

45. 1,2-diacyl-sn-glycerol 3-phosphate phosphohydrolase
   H2O + 1,2-diacyl-sn-glycerol 3-phosphate -> diglycerides + Phosphate  (cytosol)
   Genes: PENNAL_c0074G01258

46. sterol O-acyltransferase
   diglycerides + Ergosterol -> ergosterol ester + monoglycerides  (cytosol)
   Genes: PENNAL_c0005G03345

47. sterol esterase
   ergosterol ester + H2O -> Ergosterol + free fatty acids  (cytosol)
   Genes: PENNAL_c0007G00893

48. long-chain-fatty-acid-CoA ligase
   ATP + CoA + free fatty acids -> Acyl-CoA + AMP + PPi  (cytosol)
   Genes: PENNAL_c0039G09837 and PENNAL_c0023G04878 and PENNAL_c0067G02843

49. [ACP]acetyltransferase
   ACP + Acyl-CoA <-> acyl-[acp] + CoA  (cytosol)
   Genes: PENNAL_c0042G01418

50. 1-acylglycerol-3-phosphate O-acyltransferase
   acyl-[acp] + monoacylglycerol phosphates -> ACP + 1,2-diacyl-sn-glycerol 3-phosphate  (cytosol)
   Genes: PENNAL_c0010G03856 and PENNAL_c0005G02011

51. acetyl coenzyme A-acyl-carrier-protein transacylase
   Acetyl-CoA + ACP -> acetyl-[acp] + CoA  (cytosol)
   Genes: PENNAL_c0042G01418

52. 3-oxoacyl-[acyl-carrier-protein] synthase
   acetyl-[acp] + Malonyl-acyl-carrierprotein- -> acetoacetyl-[acp] + ACP + CO2  (cytosol)
   Genes: PENNAL_c0042G11789 and PENNAL_c0001G05752 and PENNAL_c0084G11378

53. 3-oxoacyl-[acyl-carrier-protein] reductase
   3-hydroxybutyryl-[acp] + NADP <-> acetoacetyl-[acp] + NADPH  (cytosol)
   Genes: PENNAL_c0022G03575 and PENNAL_c0007G08579 and PENNAL_c0013G08064 and PENNAL_c0036G07598 and PENNAL_c0084G11378 and PENNAL_c0064G01315

54. [ACP]acetyltransferase
   ACP + heptanoyl-CoA <-> heptanoyl-[acp] + CoA  (cytosol)
   Genes: PENNAL_c0042G01418

55. enoyl-ACP reductase
   trans-hept-2-enoyl-[acp] + NADPH <-> heptanoyl-[acp] + NADP  (cytosol)
   Genes: PENNAL_c0042G01418

56. acyl-ACP-hydrolase
   heptanoyl-[acp] + H2O -> ACP + HPA  (cytosol)
   Genes: PENNAL_c0084G04136 and PENNAL_c0042G01418

57. [ACP]acetyltransferase
   ACP + hexadecadienoyl-CoA <-> hexadecadienoyl-[acp] + CoA  (cytosol)
   Genes: PENNAL_c0042G01418

58. acyl-ACP-hydrolase
   hexadecadienoyl-[acp] + H2O -> ACP + hexadecadienoate  (cytosol)
   Genes: PENNAL_c0084G04136 and PENNAL_c0042G01418

59. long-chain-fatty-acid-CoA ligase
   ATP + hexadecadienoate + CoA -> AMP + hexadecadienoyl-CoA + PPi  (cytosol)
   Genes: PENNAL_c0039G09837 and PENNAL_c0023G04878 and PENNAL_c0067G02843

60. other lipids formation
   hexadecadienoate + octadecatrienoate + cerebrin 1 + cerebrin 2 + DGDG + galactosylceramides + glucocerebroside 1 + glucocerebroside 2 -> other lipids  (cytosol)

61. [ACP]acetyltransferase
   ACP + Octanoyl-CoA <-> Octanoyl-ACP + CoA  (cytosol)
   Genes: PENNAL_c0042G01418

62. [ACP]acetyltransferase
   ACP + Myristoyl-CoA <-> Myristoyl-ACP + CoA  (cytosol)
   Genes: PENNAL_c0042G01418

63. 3-oxoacyl-[acyl-carrier-protein] synthase
   Myristoyl-ACP + Malonyl-acyl-carrierprotein- -> ACP + 3-oxopalmitoyl-[acp] + CO2  (cytosol)
   Genes: PENNAL_c0042G11789 and PENNAL_c0001G05752 and PENNAL_c0084G11378

64. 3-oxoacyl-[acyl-carrier-protein] reductase
   3-oxopalmitoyl-[acp] + NADPH <-> 3-hydroxypalmitoyl-[acp] + NADP  (cytosol)
   Genes: PENNAL_c0022G03575 and PENNAL_c0007G08579 and PENNAL_c0013G08064 and PENNAL_c0036G07598 and PENNAL_c0084G11378 and PENNAL_c0064G01315

65. 3-hydroxypalmitoyl-[acyl-carrier-protein] dehydratase
   3-hydroxypalmitoyl-[acp] <-> (2E)-Hexadecenoyl-[acp] + H2O  (cytosol)
   Genes: PENNAL_c0042G01418

66. enoyl-ACP reductase
   palmitoyl-[acp] + NADP <-> (2E)-Hexadecenoyl-[acp] + NADPH  (cytosol)
   Genes: PENNAL_c0042G01418

67. [ACP]acetyltransferase
   ACP + Nonanoyl-CoA <-> nonanoyl-[acp] + CoA  (cytosol)
   Genes: PENNAL_c0042G01418

68. acyl-ACP-hydrolase
   nonanoyl-[acp] + H2O -> ACP + Nonanoate  (cytosol)
   Genes: PENNAL_c0084G04136 and PENNAL_c0042G01418

69. long-chain-fatty-acid-CoA ligase
   ATP + Nonanoate + CoA -> AMP + Nonanoyl-CoA + PPi  (cytosol)
   Genes: PENNAL_c0039G09837 and PENNAL_c0023G04878 and PENNAL_c0067G02843

70. carnitine O-acetyltransferase
   Nonanoyl-CoA + Carnitine <-> nonanoylcarnitine + CoA  (cytosol)
   Genes: PENNAL_c0031G08914

71. [ACP]acetyltransferase
   ACP + strcoa <-> stearoyl-[acp] + CoA  (cytosol)
   Genes: PENNAL_c0042G01418

72. enoyl-ACP reductase
   stearoyl-[acp] + NADP <-> trans-octadec-2-enoyl-[acp] + NADPH  (cytosol)
   Genes: PENNAL_c0042G01418

73. 3-hydroxypalmitoyl-[acyl-carrier-protein] dehydratase
   3-hydroxystearoyl-[acp] <-> trans-octadec-2-enoyl-[acp] + H2O  (cytosol)
   Genes: PENNAL_c0042G01418

74. stearoyl-CoA 9-desaturase
   stearoyl-[acp] + NADH + O2 -> octadecenoyl-[acp] + 2 H2O + NAD  (cytosol)
   Genes: PENNAL_c0052G08706 and PENNAL_c0015G07563

75. acyl-ACP-hydrolase
   octadecenoyl-[acp] + H2O -> ACP + octadecenoate  (cytosol)
   Genes: PENNAL_c0084G04136 and PENNAL_c0042G01418

76. [ACP]acetyltransferase
   ACP + Decanoyl-CoA <-> Decanoyl-ACP + CoA  (cytosol)
   Genes: PENNAL_c0042G01418

77. 3-oxoacyl-[acyl-carrier-protein] synthase
   Decanoyl-ACP + Malonyl-acyl-carrierprotein- -> ACP + 3-oxolauroyl-[acp] + CO2  (cytosol)
   Genes: PENNAL_c0042G11789 and PENNAL_c0001G05752 and PENNAL_c0084G11378

78. 3-oxoacyl-[acyl-carrier-protein] reductase
   3-oxolauroyl-[acp] + NADPH <-> 3-hydroxylauroyl-[acp] + NADP  (cytosol)
   Genes: PENNAL_c0022G03575 and PENNAL_c0007G08579 and PENNAL_c0013G08064 and PENNAL_c0036G07598 and PENNAL_c0084G11378 and PENNAL_c0064G01315

79. 3-hydroxypalmitoyl-[acyl-carrier-protein] dehydratase
   3-hydroxylauroyl-[acp] <-> (2E)-Dodecenoyl-[acp] + H2O  (cytosol)
   Genes: PENNAL_c0042G01418

80. enoyl-ACP reductase
   lauroyl-[acp] + NADP <-> (2E)-Dodecenoyl-[acp] + NADPH  (cytosol)
   Genes: PENNAL_c0042G01418

81. [ACP]acetyltransferase
   ACP + pentadecanoyl-CoA <-> pentadecanoyl-[acp] + CoA  (cytosol)
   Genes: PENNAL_c0042G01418

82. enoyl-ACP reductase
   pentadecanoyl-[acp] + NADP <-> trans-pentadec-2-enoyl-[acp] + NADPH  (cytosol)
   Genes: PENNAL_c0042G01418

83. 3-hydroxypalmitoyl-[acyl-carrier-protein] dehydratase
   3-hydroxypentadecanoyl-[acp] <-> trans-pentadec-2-enoyl-[acp] + H2O  (cytosol)
   Genes: PENNAL_c0042G01418

84. 3-oxoacyl-[acyl-carrier-protein] synthase
   pentadecanoyl-[acp] + Malonyl-acyl-carrierprotein- -> ACP + 3-oxoheptadecanoyl-[acp] + CO2  (cytosol)
   Genes: PENNAL_c0042G11789 and PENNAL_c0001G05752 and PENNAL_c0084G11378

85. 3-oxoacyl-[acyl-carrier-protein] reductase
   3-oxoheptadecanoyl-[acp] + NADPH <-> 3-hydroxyheptadecanoyl-[acp] + NADP  (cytosol)
   Genes: PENNAL_c0022G03575 and PENNAL_c0007G08579 and PENNAL_c0013G08064 and PENNAL_c0036G07598 and PENNAL_c0084G11378 and PENNAL_c0064G01315

86. 3-hydroxypalmitoyl-[acyl-carrier-protein] dehydratase
   3-hydroxyheptadecanoyl-[acp] <-> trans-heptadec-2-enoyl-[acp] + H2O  (cytosol)
   Genes: PENNAL_c0042G01418

87. enoyl-ACP reductase
   heptadecanoyl-[acp] + NADP <-> trans-heptadec-2-enoyl-[acp] + NADPH  (cytosol)
   Genes: PENNAL_c0042G01418

88. [ACP]acetyltransferase
   ACP + heptadecenoyl-CoA <-> heptadecenoyl-[acp] + CoA  (cytosol)
   Genes: PENNAL_c0042G01418

89. acyl-ACP-hydrolase
   heptadecenoyl-[acp] + H2O -> ACP + heptadecenoate  (cytosol)
   Genes: PENNAL_c0084G04136 and PENNAL_c0042G01418

90. long-chain-fatty-acid-CoA ligase
   ATP + heptadecenoate + CoA -> AMP + heptadecenoyl-CoA + PPi  (cytosol)
   Genes: PENNAL_c0039G09837 and PENNAL_c0023G04878 and PENNAL_c0067G02843

91. serine C-palmitoyltransferase
   heptadecenoyl-CoA + L-Serine -> 3-dehydrosphinganine (C19:1) + CO2 + CoA  (cytosol)
   Genes: PENNAL_c0003G09904 and PENNAL_c0001G08971

92. sphinganine:NADP+ 3-oxidoreductase
   3-dehydrosphinganine (C19:1) + NADPH -> sphinganine (C19:1) + NADP  (cytosol)
   Genes: PENNAL_c0003G05505

93. ceramide synthase
   strcoa + sphinganine (C19:1) -> cerebroside 1 + CoA  (cytosol)
   Genes: PENNAL_c0022G11120 and PENNAL_c0008G11039

94. 2-hydroxyacylsphingosine 1-beta-glucosyltransferase
   cerebroside 1 + UDP-glucose -> glucocerebroside 1 + UDP  (cytosol)
   Genes: PENNAL_c0019G02503

95. ceramide synthase
   Octadecenoyl-CoA + sphinganine (C19:1) -> cerebroside 2 + CoA  (cytosol)
   Genes: PENNAL_c0022G11120 and PENNAL_c0008G11039

96. 2-hydroxyacylsphingosine 1-beta-glucosyltransferase
   cerebroside 2 + UDP-glucose -> glucocerebroside 2 + UDP  (cytosol)
   Genes: PENNAL_c0019G02503

97. [ACP]acetyltransferase
   ACP + Icosanoyl-CoA <-> icosanoyl-[acp] + CoA  (cytosol)
   Genes: PENNAL_c0042G01418

98. acyl-ACP-hydrolase
   icosanoyl-[acp] + H2O -> ACP + Arachidic acid  (cytosol)
   Genes: PENNAL_c0084G04136 and PENNAL_c0042G01418

99. [ACP]acetyltransferase
   ACP + Lauroyl-CoA <-> lauroyl-[acp] + CoA  (cytosol)
   Genes: PENNAL_c0042G01418

100. 3-oxoacyl-[acyl-carrier-protein] synthase
   lauroyl-[acp] + Malonyl-acyl-carrierprotein- -> ACP + 3-oxomyristoyl-[acp] + CO2  (cytosol)
   Genes: PENNAL_c0042G11789 and PENNAL_c0001G05752 and PENNAL_c0084G11378

101. 3-oxoacyl-[acyl-carrier-protein] reductase
   3-oxomyristoyl-[acp] + NADPH <-> 3-hydroxymyristoyl-[acp] + NADP  (cytosol)
   Genes: PENNAL_c0022G03575 and PENNAL_c0007G08579 and PENNAL_c0013G08064 and PENNAL_c0036G07598 and PENNAL_c0084G11378 and PENNAL_c0064G01315

102. 3-hydroxypalmitoyl-[acyl-carrier-protein] dehydratase
   3-hydroxymyristoyl-[acp] <-> (2E)-Tetradecenoyl-[acp] + H2O  (cytosol)
   Genes: PENNAL_c0042G01418

103. [ACP]acetyltransferase
   ACP + octadecatrienoyl-CoA <-> octadecatrienoyl-[acp] + CoA  (cytosol)
   Genes: PENNAL_c0042G01418

104. acyl-ACP-hydrolase
   octadecatrienoyl-[acp] + H2O -> ACP + octadecatrienoate  (cytosol)
   Genes: PENNAL_c0084G04136 and PENNAL_c0042G01418

105. long-chain-fatty-acid-CoA ligase
   ATP + octadecatrienoate + CoA -> AMP + octadecatrienoyl-CoA + PPi  (cytosol)
   Genes: PENNAL_c0039G09837 and PENNAL_c0023G04878 and PENNAL_c0067G02843

106. acetyl coenzyme A-acyl-carrier-protein transacylase
   ACP + Propionyl-CoA -> CoA + propionyl-[acp]  (cytosol)
   Genes: PENNAL_c0042G01418

107. 3-oxoacyl-[acyl-carrier-protein] synthase
   Malonyl-acyl-carrierprotein- + propionyl-[acp] -> ACP + 3-oxopentanoyl-[acp] + CO2  (cytosol)
   Genes: PENNAL_c0042G11789 and PENNAL_c0001G05752 and PENNAL_c0084G11378

108. 3-oxoacyl-[acyl-carrier-protein] reductase
   3-oxopentanoyl-[acp] + NADPH <-> 3-hydroxypentanoyl-[acp] + NADP  (cytosol)
   Genes: PENNAL_c0022G03575 and PENNAL_c0007G08579 and PENNAL_c0013G08064 and PENNAL_c0036G07598 and PENNAL_c0084G11378 and PENNAL_c0064G01315

109. 3-hydroxypalmitoyl-[acyl-carrier-protein] dehydratase
   3-hydroxypentanoyl-[acp] <-> trans-pent-2-enoyl-[acp] + H2O  (cytosol)
   Genes: PENNAL_c0042G01418

110. enoyl-ACP reductase
   pentanoyl-[acp] + NADP <-> trans-pent-2-enoyl-[acp] + NADPH  (cytosol)
   Genes: PENNAL_c0042G01418

111. [ACP]acetyltransferase
   ACP + octadecadienoyl-CoA <-> octadecadienoyl-[acp] + CoA  (cytosol)
   Genes: PENNAL_c0042G01418

112. stearoyl-CoA 15-desaturase
   octadecadienoyl-[acp] + NADH + O2 -> octadecatrienoyl-[acp] + 2 H2O + NAD  (cytosol)
   Genes: PENNAL_c0031G00938

113. acyl-ACP-hydrolase
   octadecadienoyl-[acp] + H2O -> ACP + octadecadienoate  (cytosol)
   Genes: PENNAL_c0084G04136 and PENNAL_c0042G01418

114. long-chain-fatty-acid-CoA ligase
   ATP + octadecadienoate + CoA -> AMP + octadecadienoyl-CoA + PPi  (cytosol)
   Genes: PENNAL_c0039G09837 and PENNAL_c0023G04878 and PENNAL_c0067G02843

115. [ACP]acetyltransferase
   ACP + Hexanoyl-CoA <-> Hexanoyl-ACP + CoA  (cytosol)
   Genes: PENNAL_c0042G01418

116. acyl-ACP-hydrolase
   Hexanoyl-ACP + H2O -> ACP + Hexanoate  (cytosol)
   Genes: PENNAL_c0084G04136 and PENNAL_c0042G01418

117. [ACP]acetyltransferase
   ACP + undecanoyl-CoA <-> undecanoyl-[acp] + CoA  (cytosol)
   Genes: PENNAL_c0042G01418

118. 3-oxoacyl-[acyl-carrier-protein] synthase
   undecanoyl-[acp] + Malonyl-acyl-carrierprotein- -> ACP + 3-oxotridecanoyl-[acp] + CO2  (cytosol)
   Genes: PENNAL_c0042G11789 and PENNAL_c0001G05752 and PENNAL_c0084G11378

119. 3-oxoacyl-[acyl-carrier-protein] reductase
   3-oxotridecanoyl-[acp] + NADPH <-> 3-hydroxytridecanoyl-[acp] + NADP  (cytosol)
   Genes: PENNAL_c0022G03575 and PENNAL_c0007G08579 and PENNAL_c0013G08064 and PENNAL_c0036G07598 and PENNAL_c0084G11378 and PENNAL_c0064G01315

120. 3-hydroxypalmitoyl-[acyl-carrier-protein] dehydratase
   3-hydroxytridecanoyl-[acp] <-> trans-tridec-2-enoyl-[acp] + H2O  (cytosol)
   Genes: PENNAL_c0042G01418

121. enoyl-ACP reductase
   tridecanoyl-[acp] + NADP <-> trans-tridec-2-enoyl-[acp] + NADPH  (cytosol)
   Genes: PENNAL_c0042G01418

122. [ACP]acetyltransferase
   ACP + Butyryl-CoA <-> Butyryl-ACP + CoA  (cytosol)
   Genes: PENNAL_c0042G01418

123. enoyl-ACP reductase
   trans-but-2-enoyl-[acp] + NADPH <-> Butyryl-ACP + NADP  (cytosol)
   Genes: PENNAL_c0042G01418

124. acyl-ACP-hydrolase
   Butyryl-ACP + H2O -> ACP + Butyrate  (cytosol)
   Genes: PENNAL_c0084G04136 and PENNAL_c0042G01418

125. [ACP]acetyltransferase
   ACP + Hexadecenoyl-CoA <-> hexadecenoyl-[acp] + CoA  (cytosol)
   Genes: PENNAL_c0042G01418

126. acyl-ACP-hydrolase
   hexadecenoyl-[acp] + H2O -> ACP + hexadecenoate  (cytosol)
   Genes: PENNAL_c0084G04136 and PENNAL_c0042G01418

127. [ACP]acetyltransferase
   ACP + heptadecanoyl-CoA <-> heptadecanoyl-[acp] + CoA  (cytosol)
   Genes: PENNAL_c0042G01418

128. acyl-ACP-hydrolase
   heptadecanoyl-[acp] + H2O -> ACP + (17:0)  (cytosol)
   Genes: PENNAL_c0084G04136 and PENNAL_c0042G01418

129. [ACP]acetyltransferase
   ACP + tridecanoyl-CoA <-> tridecanoyl-[acp] + CoA  (cytosol)
   Genes: PENNAL_c0042G01418

130. acyl-ACP-hydrolase
   tridecanoyl-[acp] + H2O -> ACP + Tridecanoate  (cytosol)
   Genes: PENNAL_c0084G04136 and PENNAL_c0042G01418

131. [ACP]acetyltransferase
   ACP + Pentanoyl-CoA <-> pentanoyl-[acp] + CoA  (cytosol)
   Genes: PENNAL_c0042G01418

132. acyl-ACP-hydrolase
   pentanoyl-[acp] + H2O -> ACP + Valerate  (cytosol)
   Genes: PENNAL_c0084G04136 and PENNAL_c0042G01418

133. long-chain-fatty-acid-CoA ligase
   ATP + Valerate + CoA -> AMP + Pentanoyl-CoA + PPi  (cytosol)
   Genes: PENNAL_c0039G09837 and PENNAL_c0023G04878 and PENNAL_c0067G02843

134. carnitine O-acetyltransferase
   Pentanoyl-CoA + Carnitine <-> pentanoylcarnitine + CoA  (cytosol)
   Genes: PENNAL_c0031G08914

135. [ACP]acetyltransferase
   ACP + Octadecenoyl-CoA <-> octadecenoyl-[acp] + CoA  (cytosol)
   Genes: PENNAL_c0042G01418

136. oleate delta-12 desaturase
   octadecenoyl-[acp] + NADH + O2 -> octadecadienoyl-[acp] + 2 H2O + NAD  (cytosol)
   Genes: PENNAL_c0031G00938 and PENNAL_c0006G05858 and PENNAL_c0027G06973

137. [ACP]acetyltransferase
   ACP + Palmitoyl-CoA <-> palmitoyl-[acp] + CoA  (cytosol)
   Genes: PENNAL_c0042G01418

138. 3-oxoacyl-[acyl-carrier-protein] synthase
   palmitoyl-[acp] + Malonyl-acyl-carrierprotein- -> ACP + 3-oxostearoyl-[acp] + CO2  (cytosol)
   Genes: PENNAL_c0042G11789 and PENNAL_c0001G05752 and PENNAL_c0084G11378

139. 3-oxoacyl-[acyl-carrier-protein] reductase
   3-oxostearoyl-[acp] + NADPH <-> 3-hydroxystearoyl-[acp] + NADP  (cytosol)
   Genes: PENNAL_c0022G03575 and PENNAL_c0007G08579 and PENNAL_c0013G08064 and PENNAL_c0036G07598 and PENNAL_c0084G11378 and PENNAL_c0064G01315

140. acyl-ACP-hydrolase
   palmitoyl-[acp] + H2O -> ACP + Palmitate  (cytosol)
   Genes: PENNAL_c0084G04136 and PENNAL_c0042G01418

141. stearoyl-CoA 9-desaturase
   palmitoyl-[acp] + NADH + O2 -> hexadecenoyl-[acp] + 2 H2O + NAD  (cytosol)
   Genes: PENNAL_c0052G08706 and PENNAL_c0015G07563

142. oleate delta-12 desaturase
   hexadecenoyl-[acp] + NADH + O2 -> hexadecadienoyl-[acp] + 2 H2O + NAD  (cytosol)
   Genes: PENNAL_c0031G00938 and PENNAL_c0006G05858 and PENNAL_c0027G06973

143. 3-oxoacyl-[acyl-carrier-protein] synthase
   pentanoyl-[acp] + Malonyl-acyl-carrierprotein- -> ACP + 3-oxoheptanoyl-[acp] + CO2  (cytosol)
   Genes: PENNAL_c0042G11789 and PENNAL_c0001G05752 and PENNAL_c0084G11378

144. 3-oxoacyl-[acyl-carrier-protein] reductase
   3-oxoheptanoyl-[acp] + NADPH <-> 3-hydroxyheptanoyl-[acp] + NADP  (cytosol)
   Genes: PENNAL_c0022G03575 and PENNAL_c0007G08579 and PENNAL_c0013G08064 and PENNAL_c0036G07598 and PENNAL_c0084G11378 and PENNAL_c0064G01315

145. 3-hydroxypalmitoyl-[acyl-carrier-protein] dehydratase
   3-hydroxyheptanoyl-[acp] <-> trans-hept-2-enoyl-[acp] + H2O  (cytosol)
   Genes: PENNAL_c0042G01418

146. long-chain-fatty-acid-CoA ligase
   ATP + Tridecanoate + CoA -> AMP + tridecanoyl-CoA + PPi  (cytosol)
   Genes: PENNAL_c0039G09837 and PENNAL_c0023G04878 and PENNAL_c0067G02843

147. carnitine O-acetyltransferase
   tridecanoyl-CoA + Carnitine <-> tridecanoylcarnitine + CoA  (cytosol)
   Genes: PENNAL_c0031G08914

148. 3-oxoacyl-[acyl-carrier-protein] synthase
   tridecanoyl-[acp] + Malonyl-acyl-carrierprotein- -> ACP + 3-oxopentadecanoyl-[acp] + CO2  (cytosol)
   Genes: PENNAL_c0042G11789 and PENNAL_c0001G05752 and PENNAL_c0084G11378

149. 3-oxoacyl-[acyl-carrier-protein] reductase
   3-oxopentadecanoyl-[acp] + NADPH <-> 3-hydroxypentadecanoyl-[acp] + NADP  (cytosol)
   Genes: PENNAL_c0022G03575 and PENNAL_c0007G08579 and PENNAL_c0013G08064 and PENNAL_c0036G07598 and PENNAL_c0084G11378 and PENNAL_c0064G01315

150. stearoyl-CoA 9-desaturase
   heptadecanoyl-[acp] + NADH + O2 -> heptadecenoyl-[acp] + 2 H2O + NAD  (cytosol)
   Genes: PENNAL_c0052G08706 and PENNAL_c0015G07563

151. acyl-ACP-hydrolase
   undecanoyl-[acp] + H2O -> ACP + undecanoate  (cytosol)
   Genes: PENNAL_c0084G04136 and PENNAL_c0042G01418

152. long-chain-fatty-acid-CoA ligase
   ATP + undecanoate + CoA -> AMP + undecanoyl-CoA + PPi  (cytosol)
   Genes: PENNAL_c0039G09837 and PENNAL_c0023G04878 and PENNAL_c0067G02843

153. carnitine O-acetyltransferase
   undecanoyl-CoA + Carnitine <-> undecanoylcarnitine + CoA  (cytosol)
   Genes: PENNAL_c0031G08914